630129.0 (lanl/friendlyNets): genome-scale metabolic model of Bifidobacterium catenulatum subsp. kashiwanohense
File 630129.0.xml in the GitHub repository lanl/friendlyNets.

The model has 872 reactions, 862 metabolites and 562 genes. Metabolites by compartment: cytosol 793, extracellular space 69.
The model file names no subsystems; reactions are grouped by the subsystem or pathway that their identifiers have in BiGG, VMH, KEGG or MetaCyc, so a group may be only a fragment of its pathway.

Subsystems (reactions, genes):
- Reactions with no subsystem: 205, 165
- Transport: 80, 100
- Exchange and demand reactions: 72, 0
- Purine metabolism: 51, 34
- Pyrimidine metabolism: 38, 29
- Fatty acid biosynthesis: 24, 7
- Glycine, serine and threonine metabolism: 22, 25
- Phenylalanine, tyrosine and tryptophan biosynthesis: 19, 16
- Arginine and proline metabolism: 17, 14
- Pantothenate and CoA biosynthesis: 15, 9
- Cysteine and methionine metabolism: 14, 14
- Nicotinate and nicotinamide metabolism: 14, 13
- Porphyrin and chlorophyll metabolism: 14, 1
- Folate biosynthesis: 13, 6
- Terpenoid backbone biosynthesis: 13, 7
- Lysine biosynthesis: 12, 10
- Alanine, aspartate and glutamate metabolism: 12, 18
- Valine, leucine and isoleucine biosynthesis: 11, 10
- Glycolysis / Gluconeogenesis: 11, 15
- Pentose phosphate pathway: 11, 13
- Galactose metabolism: 11, 10
- Ubiquinone and other terpenoid-quinone biosynthesis: 11, 4
- Amino sugar and nucleotide sugar metabolism: 10, 7
- Starch and sucrose metabolism: 9, 13
- Histidine metabolism: 9, 9
- Peptidoglycan biosynthesis: 8, 7
- Pentose and glucuronate interconversions: 8, 7
- One carbon pool by folate: 8, 6
- Thiamine metabolism: 7, 7
- Streptomycin biosynthesis: 6, 6
- Citrate cycle (TCA cycle): 6, 5
- Vitamin B6 metabolism: 6, 5
- Glycerophospholipid metabolism: 5, 2
- Propanoate metabolism: 5, 6
- superpathway of chorismate metabolism: 4, 2
- Valine, leucine and isoleucine degradation: 4, 2
- Riboflavin metabolism: 4, 2
- Carbon fixation in photosynthetic organisms: 3, 3
- Biotin metabolism: 3, 1
- D-Glutamine and D-glutamate metabolism: 3, 3
- Glyoxylate and dicarboxylate metabolism: 3, 1
- ubiquinol-8 biosynthesis (eukaryotic): 3, 0
- glycine biosynthesis II: 3, 0
- L-methionine biosynthesis I: 3, 0
- Taurine and hypotaurine metabolism: 2, 2
- Inositol phosphate metabolism: 2, 1
- Phenylalanine metabolism: 2, 6
- Methane metabolism: 2, 2
- Pyruvate metabolism: 2, 2
- Lipoic acid metabolism: 2, 1
- Nitrogen metabolism: 2, 1
- Butanoate metabolism: 2, 5
- D-Alanine metabolism: 2, 2
- long-chain fatty acid activation: 2, 4
- thiazole biosynthesis II (aerobic bacteria): 2, 2
- cyanophycin metabolism: 2, 0
- S-adenosyl-L-methionine cycle I: 1, 1
- (aminomethyl)phosphonate degradation: 1, 1
- sporopollenin precursors biosynthesis: 1, 1
- Fatty Acid Degradation: 1, 2
- L-lysine biosynthesis I: 1, 2
- glycerol degradation I: 1, 1
- Aminoacyl-tRNA biosynthesis: 1, 1
- Fructose and mannose metabolism: 1, 1
- glycerol degradation V: 1, 1
- Glutathione metabolism: 1, 3
- heterolactic fermentation: 1, 2
- ATP biosynthesis: 1, 8
- Tyrosine metabolism: 1, 1
- Biosynthesis of unsaturated fatty acids: 1, 1
- Sulfur metabolism: 1, 1
- enterobacterial common antigen biosynthesis: 1, 1
- aerobic respiration I (cytochrome c): 1, 2
- Fatty acid elongation: 1, 1
- Benzoate degradation: 1, 1
- Glycerolipid metabolism: 1, 2
- Aminobenzoate degradation: 1, 2
- superpathway of histidine, purine, and pyrimidine biosynthesis: 1, 1
- superpathway of purine nucleotides de novo biosynthesis II: 1, 1
- pentose phosphate pathway (oxidative branch) I: 1, 1
- base-degraded thiamine salvage: 1, 2
- biotin biosynthesis I: 1, 1
- pyruvate fermentation to acetate and lactate I: 1, 1
- methylerythritol phosphate pathway I: 1, 1
- glucosylglycerate biosynthesis I: 1, 1
- superpathway of fucose and rhamnose degradation: 1, 1
- glycogen degradation I: 1, 1
- Lysine degradation: 1, 0
- Tryptophan metabolism: 1, 0
- L-lysine degradation VII: 1, 0
- poly(ribitol phosphate) wall teichoic acid biosynthesis I (B. subtilis): 1, 0
- rubber biosynthesis: 1, 0
- beta-Alanine metabolism: 1, 0
- L-cysteine degradation II: 1, 0

Biomass reaction biomass: 0.00719528 Siroheme + 0.00719528 Calomide + 0.0251172 Phosphatidylglycerol dioctadecanoyl + 0.00309563 Stearoyllipoteichoic acid (n=24), linked, unsubstituted + 0.00719528 Sulfate + 0.00309563 Stearoyllipoteichoic acid (n=24), linked, glucose substituted + 0.0251172 phosphatidylethanolamine dioctadecanoyl + 0.00719528 Fe2+ + 0.00719528 Heme + 0.00719528 Putrescine + 0.0251172 Stearoylcardiolipin (B. subtilis) + 0.00719528 Spermidine + 0.00309563 Stearoyllipoteichoic acid (n=24), linked, N-acetyl-D-glucosamine + 0.00309563 tcam + 0.00719528 Ca2+ + 0.00719528 GSH + 0.00309563 Stearoyllipoteichoic acid (n=24), linked, D-alanine substituted + 0.00719528 2-Demethylmenaquinone 8 + 0.0116907 dGTP + 0.00719528 S-Adenosyl-L-methionine + 0.409331 Glycine + 0.176189 L-Phenylalanine + RNA transcription + Protein biosynthesis + 0.161028 L-Proline + 0.00719528 Mn2+ + 0.00719528 Tetrahydrofolate + 0.00719528 FAD + 0.0544956 L-Tryptophan + 0.0151845 TTP + 0.0424026 GTP + 0.00309563 glycerol teichoic acid (n=45), linked, unsubstituted + 0.11104 L-Tyrosine + 0.186842 L-Threonine + 0.267561 L-Alanine + 0.0261242 CTP + 0.261005 L-Glutamine + 41.2914 ATP + 0.00719528 NADP + 0.056954 L-Cysteine + 0.00719528 BIOT + 0.193398 L-Arginine + 0.34746 L-Leucine + 0.00719528 UDP-N-acetylglucosamine + 0.00719528 CoA + 0.00719528 ACP + 0.148326 L-Aspartate + 0.00719528 TPP + 0.00309563 glycerol teichoic acid (n=45), linked, D-ala substituted + 0.00719528 Mg + 0.00309563 Bactoprenyl diphosphate + 0.00719528 NAD + DNA replication + 0.261005 L-Glutamate + 0.00309563 Peptidoglycan polymer (n subunits) + 0.0151845 dATP + 0.00719528 FMN + 0.00719528 K+ + 0.216753 L-Serine + 0.00719528 Zn2+ + 0.00719528 Menaquinone 8 + 0.307716 L-Valine + 0.148326 L-Asparagine + 41.257 H+ + 0.0819482 L-Histidine + 0.113498 L-Methionine + 0.00719528 Cl- + 0.0116907 dCTP + 0.00719528 Riboflavin + 0.270429 L-Isoleucine + 0.0282247 UTP + 0.00719528 5-Methyltetrahydrofolate + 0.00719528 fe3 + 0.323695 L-Lysine + 0.00719528 10-Formyltetrahydrofolate + 0.00309563 glycerol teichoic acid (n=45), linked, glucose substituted + 0.00719528 Ubiquinone-8 + 0.00719528 Co2+ + 0.00719528 Cu2+ + 0.00719528 Pyridoxal phosphate => 0.00719528 Cobinamide + 0.00719528 Dimethylbenzimidazole + Biomass + 41.2498 Phosphate + 0.00719528 apo-ACP + 41.257 ADP + 0.0123825 Peptidoglycan polymer (n-1 subunits) + 45.354 H2O + 0.184897 PPi